Pseudomonas (asaldivar93/cobra): Reactions with no subsystem (part 3 of 7)
Organism: an organism or community that the file does not name
1268 reactions and 2844 genes.

reaction | equation | compartment | EC | gene rule | PMID
_ENOYL_ACP_REDUCT_NADH_RXN_Psas | trans-2,3-Dehydroacyl-[acyl-carrier protein] + Nicotinamide adenine dinucleotide - reduced + PROTON cy <-> Saturated-Fatty-Acyl-ACPs + Nicotinamide adenine dinucleotide | cytosol | - | G-10792 or G-15302 or G-15301 or EG11528 | -
_ENOYL_ACP_REDUCT_NADPH_RXN_Psas | Nicotinamide adenine dinucleotide phosphate - reduced + trans-2,3-Dehydroacyl-[acyl-carrier protein] + PROTON cy <-> Saturated-Fatty-Acyl-ACPs + Nicotinamide adenine dinucleotide phosphate | cytosol | - | BSU08650 or G3O-29006 or EG11528 | -
_FHLMULTI_RXN_Psas | PROTON cy + Formate -> CO2 + H2 | cytosol | - | EG10285 or EG10478 or EG10475 or EG10480 or EG10479 or EG10476 or EG10477 | - Closed in the default model.
_TSA_REDUCT_RXN_Psas | 2 Hydroxy 3 oxopropanoate + Nicotinamide adenine dinucleotide - reduced + PROTON cy <-> (R)-Glycerate + Nicotinamide adenine dinucleotide | cytosol | - | EG11176 | -
_GKI_RXN_Psas | (R)-Glycerate + ATP -> PROTON cy + D-Glycerate 2-phosphate + ADP | cytosol | - | G-80400 or G-3281 or G-11773 or G6283 or EG11175 | -
_ALTRO_OXIDOREDUCT_RXN_Psas | PROTON cy + Nicotinamide adenine dinucleotide - reduced + D-Tagaturonate <-> Nicotinamide adenine dinucleotide + D-Altronate | cytosol | - | EG11065 | -
_ALTRODEHYDRAT_RXN_Psas | D-Altronate -> H2O + 2-Dehydro-3-deoxy-D-gluconate | cytosol | - | EG12734 | -
_DEOXYGLUCONOKIN_RXN_Psas | 2-Dehydro-3-deoxy-D-gluconate + ATP -> PROTON cy + 2-Dehydro-3-deoxy-D-gluconate 6-phosphate + ADP | cytosol | - | G-3767 or G-12013 or G-15926 or G-15949 or G-44177 or EG12253 | -
_KDPGALDOL_RXN_Psas | 2-Dehydro-3-deoxy-D-gluconate 6-phosphate -> Glyceraldehyde 3-phosphate + Pyruvate | cytosol | - | G-3765 or G-3788 or G-12014 or G-17632 or G-44178 or EG10256 | -
_BM_Intracellular_Metabolites_Psas | 1e-06 D-Ribose 5-phosphate + 1e-06 1,6-di-O-phosphono-beta-D-fructofuranose + 3e-06 Beta-D-Fructose 6-phosphate + 3e-06 Glyceraldehyde 3-phosphate + 1.5e-07 6-Phospho-D-gluconate + 3e-09 2-Dehydro-3-deoxy-D-gluconate 6-phosphate + 6e-06 3-Phospho-D-glycerate + 5e-06 Phosphoenolpyruvate + 1.5e-05 Pyruvate + 1e-07 Acetyl-CoA + 2e-06 Succinate + 4e-06 L-Malate + 1e-06 Fumarate + 1e-06 Citrate + 1e-06 (R)-Glycerate + 2.9e-05 Diphosphate -> Intracellular_Metabolites | cytosol | - | - | -
_2131_RXN_Psas | Pyruvate + (S)-Methylmalonyl-CoA -> Oxaloacetate + Propanoyl-CoA | cytosol | - | G-14763 or G-14762 or G-14761 | -
_OXALODECARB_RXN_Psas | Oxaloacetate + PROTON cy -> Pyruvate + CO2 | cytosol | - | G-2549 or G-2548 or EG10256 | -
_L_LACTATE_DEHYDROGENASE_RXN_Psas | Pyruvate + Nicotinamide adenine dinucleotide - reduced + PROTON cy <-> L-Lactate + Nicotinamide adenine dinucleotide | cytosol | - | G-214 or G-152 or G-6661 or G-9036 or G-9948 or G-9976 | -
_PYRUVATE_CARBOXYLASE_RXN_Psas | Pyruvate + Bicarbonate + ATP -> PROTON cy + Oxaloacetate + ADP + Phosphate | cytosol | - | G-7701 or G-11109 or G-11110 or G-10390 or G-11108 or G-11107 or HS10697 | -
_2_METHYLCITRATE_SYNTHASE_RXN_Psas | Propanoyl-CoA + H2O + Oxaloacetate <-> (2S,3S)-2-hydroxybutane-1,2,3-tricarboxylic acid + Coenzyme A + PROTON cy | cytosol | - | G-479 or G-10391 or G6198 | -
_RXN_8979_Psas | (2S,3S)-2-hydroxybutane-1,2,3-tricarboxylic acid <-> H2O + (2E)-but-2-ene-1,2,3-tricarboxylic acid | cytosol | - | G-10386 | -
_RXN_8977_Psas | (2E)-but-2-ene-1,2,3-tricarboxylic acid -> Cis-2-Methylaconitate | cytosol | - | G-10387 | -
_42199_RXN_Psas | Cis-2-Methylaconitate + H2O <-> (2S,3R)-3-Hydroxybutane-1,2,3-tricarboxylate | cytosol | - | G-10384 or G-10385 or EG12316 | -
_METHYLISOCITRATE_LYASE_RXN_Psas | (2S,3R)-3-Hydroxybutane-1,2,3-tricarboxylate <-> Succinate + Pyruvate | cytosol | - | G-507 or G-10392 or G6196 | -
_RXN_7743_Psas | Acetyl-CoA + Pyruvate + H2O -> PROTON cy + (2R)-2-Hydroxy-2-methylbutanedioate + Coenzyme A | cytosol | - | G-9230 or G-9235 | -
_R_2_METHYLMALATE_DEHYDRATASE_RXN_Psas | (2R)-2-Hydroxy-2-methylbutanedioate <-> Citraconate + H2O | cytosol | - | G-9233 or G-9232 or G-10404 or G-10403 | -
_RXN_7744_Psas | Citraconate + H2O <-> D-erythro-3-Methylmalate | cytosol | - | G-9233 or G-9232 or G-10404 or G-10403 | -
_RXN_7745_Psas | D-erythro-3-Methylmalate + Nicotinamide adenine dinucleotide -> 2-Oxobutanoate + CO2 + Nicotinamide adenine dinucleotide - reduced | cytosol | - | G-9234 or G-10405 | -
_GLUC1PADENYLTRANS_RXN_Psas | PROTON cy + 1-O-phosphono-alpha-D-glucopyranose + ATP -> ADPglucose + Diphosphate | cytosol | - | G-1243 or G-1242 or G-1302 or G-1301 or GIO2-1211 or GIO2-230 or G185E-5383 or G-55148 or EG10379 | -
_GLYCOGENSYN_RXN_Psas | ADPglucose <-> 1,4-alpha-D-glucan + ADP | cytosol | - | G-1321 or G-1322 or GIO2-1735 or AT5G24300 or EG10377 | -
_GLYCOGEN_BRANCH_RXN_Psas | 1,4-alpha-D-glucan -> Glycogen | cytosol | - | EG10378 | -
_GLYCOPHOSPHORYL_RXN_Psas | Glycogen + Phosphate -> CPD0-971 + 1-O-phosphono-alpha-D-glucopyranose | cytosol | - | YPR160W or G-14902 or HS02178 or HS02099 or HS00949 or EG10380 | - Closed in the default model.
_RXN0_5146_Psas | CPD0-971 + H2O -> Maltotetraose + CPD0-1027 | cytosol | - | EG10381 | -
_RXN_21092_Psas | CPD0-1027 + Phosphate <-> Amylotriose + 1-O-phosphono-alpha-D-glucopyranose | cytosol | - | EG10560 | -
_PHOSPHOGLUCMUT_RXN_Psas | 1-O-phosphono-alpha-D-glucopyranose <-> D-Glucose 6-phosphate | cytosol | - | EG12144 or G185E-7330 or G-43921 or G-12038 or YKL127W or YMR105C or AT5G51820 or HS09924 or HS01335 or G-4642 or G-4541 or G-1241 or G-80688 | -
_GLU6PDEHYDROG_RXN_Psas | D-Glucose 6-phosphate + Nicotinamide adenine dinucleotide phosphate -> 6-phospho-D-glucono-1,5-lactone + Nicotinamide adenine dinucleotide phosphate - reduced + PROTON cy | cytosol | - | G-9944 or YNL241C or HS08467 or G-3206 or EG11221 | -
_6PGLUCONOLACT_RXN_Psas | 6-phospho-D-glucono-1,5-lactone + H2O -> PROTON cy + 6-Phospho-D-gluconate | cytosol | - | AT5G24400 or HS05370 or HS00614 or G6397 | -
_RXN_3341_Psas | 6-Phospho-D-gluconate + Nicotinamide adenine dinucleotide -> D-Ribulose 5-phosphate + CO2 + Nicotinamide adenine dinucleotide - reduced | cytosol | - | G-3221 or G-9942 | -
_DIOHBUTANONEPSYN_RXN_Psas | D-Ribulose 5-phosphate -> PROTON cy + Formate + 3,4-dihydroxy-2-butanone 4-phosphate | cytosol | - | G-11172 or G-11178 or AT5G64300 or EG10465 | -
_LUMAZINESYN_RXN_Psas | 4-(1-D-Ribitylamino)-5-aminouracil + 3,4-dihydroxy-2-butanone 4-phosphate -> 6,7-Dimethyl-8-(1-D-ribityl)lumazine + PROTON cy + Phosphate + 2 H2O | cytosol | - | YOL143C or G-11173 or G-11176 or AT2G44050 or EG11322 | -
_RIBOFLAVIN_SYN_RXN_Psas | 2 6,7-Dimethyl-8-(1-D-ribityl)lumazine + PROTON cy -> 4-(1-D-Ribitylamino)-5-aminouracil + Riboflavin | cytosol | - | YBR256C or G-11171 or G-11175 or AT2G20690 or EG11406 | -
_RIBOFLAVINKIN_RXN_Psas | Riboflavin + ATP <-> FMN + ADP + PROTON cy | cytosol | - | YDR236C or G-11174 or AT4G21470 or HS05938 or EG11079 | -
_FADSYN_RXN_Psas | FMN + ATP + PROTON cy <-> Flavin adenine dinucleotide oxidized + Diphosphate | cytosol | - | YDL045C or G-11174 or AT4G21470 or HS08520 or G-12754 or EG11079 | -
_FMNREDUCT_RXN_Psas | FMN + Nicotinamide adenine dinucleotide - reduced + 2 PROTON cy <-> Reduced FMN + Nicotinamide adenine dinucleotide | cytosol | - | G-10077 or G-14969 or EG10334 | -
_RXN_8771_Psas | Reduced FMN + O2 <-> 5,6-Dimethylbenzimidazole + D-Erythrose 4-phosphate + 2,4,5,6-pyrimidinetetrol | cytosol | - | G-10023 | -
_DMBPPRIBOSYLTRANS_RXN_Psas | Nicotinate D-ribonucleotide + 5,6-Dimethylbenzimidazole -> N1-(5-Phospho-alpha-D-ribosyl)-5,6-dimethylbenzimidazole + Nicotinate + PROTON cy | cytosol | - | G-10055 or G-10080 or G-44074 or G-44075 | -
_COBALAMIN5PSYN_RXN_Psas | Adenosine-GDP-cobinamide + N1-(5-Phospho-alpha-D-ribosyl)-5,6-dimethylbenzimidazole <-> AdoCbl-5'P + GMP + PROTON cy | cytosol | - | G-10053 or G-503 or G-11345 or EG12150 | -
_RXN_8770_Psas | AdoCbl-5'P + H2O <-> Adenosylcobalamin + Phosphate | cytosol | - | G-10054 or G-11342 or G-11341 or G6349 | -
_RXN_7609_Psas | GMP + H2O -> Guanosine + Phosphate | cytosol | - | HS01216 or G3O-30218 or G7742 | -
_RXN0_5199_Psas | Guanosine + Phosphate <-> Guanine + Alpha-D-Ribose 1-phosphate | cytosol | - | HS02151 or G-44360 or G85 or EG10222 or EG12159 | -
_GUANINE_DEAMINASE_RXN_Psas | PROTON cy + H2O + Guanine -> Ammonia + Xanthine | cytosol | - | HS04276 or G-17949 or G7502 | -
_RXN0_901_Psas | Xanthine + Nicotinamide adenine dinucleotide + H2O -> Urate + Nicotinamide adenine dinucleotide - reduced + PROTON cy | cytosol | - | G-11600 or AT4G34890 or G-10707 or HS08270 or G7487 or G7486 or G7485 | -
_HCAMULTI_RXN_Psas | Phenylpropanoate + Nicotinamide adenine dinucleotide - reduced + O2 + PROTON cy -> Cis-3-(3-carboxyethyl)-3,5-cyclohexadiene-1,2-diol + Nicotinamide adenine dinucleotide | cytosol | - | M009 or M015 or G7336 or G7334 | -
_PHENPRODIOLDEHYDROG_RXN_Psas | Cis-3-(3-carboxyethyl)-3,5-cyclohexadiene-1,2-diol + Nicotinamide adenine dinucleotide -> PROTON cy + 3-(2,3-Dihydroxyphenyl)propanoate + Nicotinamide adenine dinucleotide - reduced | cytosol | - | G7335 | -
_1131116_RXN_Psas | 3-(2,3-Dihydroxyphenyl)propanoate + O2 -> PROTON cy + (2Z,4E)-2-hydroxy-6-oxonona-2,4-dienedioate | cytosol | - | M011 | -
_MHPCHYDROL_RXN_Psas | (2Z,4E)-2-hydroxy-6-oxonona-2,4-dienedioate + H2O -> (2Z)-2-hydroxypenta-2,4-dienoic acid + Succinate + PROTON cy | cytosol | - | M012 | -
_2_OXOPENT_4_ENOATE_HYDRATASE_RXN_Psas | (2Z)-2-hydroxypenta-2,4-dienoic acid + H2O -> (4S)-4-hydroxy-2-ketopentanoate | cytosol | - | G-2483 or G-519 or G-8867 or G-11247 or G-15004 or M013 | -
_MHPHYDROXY_RXN_Psas | PROTON cy + 3-(3-hydroxy-phenyl)propionate + Nicotinamide adenine dinucleotide - reduced + O2 -> 3-(2,3-Dihydroxyphenyl)propanoate + H2O + Nicotinamide adenine dinucleotide | cytosol | - | M010 | -
_HISTPRATPHYD_RXN_Psas | 1-(5-Phosphoribosyl)-ATP + H2O <-> 1-(5-Phosphoribosyl)-AMP + Diphosphate + PROTON cy | cytosol | - | G-80664 or G-217 or AT1G31860 or EG10451 | -
_HISTCYCLOHYD_RXN_Psas | 1-(5-Phosphoribosyl)-AMP + H2O <-> 1-(5-Phosphoribosyl)-5-[(5-phosphoribosylamino)methylideneamino]imidazole-4-carboxamide | cytosol | - | G-217 or AT1G31860 or EG10451 | -
_PRIBFAICARPISOM_RXN_Psas | 1-(5-Phosphoribosyl)-5-[(5-phosphoribosylamino)methylideneamino]imidazole-4-carboxamide <-> 5-[(5-phospho-1-deoxyribulos-1-ylamino)methylideneamino]-1-(5-phosphoribosyl)imidazole-4-carboxamide | cytosol | - | G-218 or AT2G36230 or EG10444 | -
_GLUTAMIDOTRANS_RXN_Psas | 5-[(5-phospho-1-deoxyribulos-1-ylamino)methylideneamino]-1-(5-phosphoribosyl)imidazole-4-carboxamide + L-Glutamine -> PROTON cy + L-Glutamate + D-erythro-1-(Imidazol-4-yl)glycerol 3-phosphate + 5-Amino-1-(5-Phospho-D-ribosyl)imidazole-4-carboxamide | cytosol | - | EG10450 or EG10448 or AT4G26900 or G-219 or G-220 | -
_RXN_10066_Psas | 5-Amino-1-(5-Phospho-D-ribosyl)imidazole-4-carboxamide + Formate + ATP -> 5-Formamido-1-(5-phospho-D-ribosyl)imidazole-4-carboxamide + ADP + Phosphate | cytosol | - | G-11182 | -
_IMIDPHOSDEHYD_RXN_Psas | D-erythro-1-(Imidazol-4-yl)glycerol 3-phosphate -> 3-(Imidazol-4-yl)-2-oxopropyl phosphate + H2O | cytosol | - | G-211 or AT3G22425 or EG10445 | -
_GLUTRACE_RXN_Psas | L-Glutamate <-> D-Glutamate | cytosol | - | G185E-5517 or G-11846 or EG11204 | -
_RXN_12234_Psas | CPD-13162 + L-Glutamate -> CPD-13163 + 2-Oxoglutarate | cytosol | - | G-12619 | -
_BRANCHED_CHAINAMINOTRANSFERVAL_RXN_Psas | L-Glutamate + 3-Methyl-2-oxobutanoate <-> L-Valine + 2-Oxoglutarate | cytosol | - | G-9096 or YHR208W or G-9241 or EG10497 | -
_RXN_10814_Psas | 2-oxo-3-phenylpropanoate + L-Glutamate <-> L-Phenylalanine + 2-Oxoglutarate | cytosol | - | G-11507 or G-17922 or G-17921 or YGL202W or G-276 or G-272 or EG11040 or EG10096 or EG10497 | -
_ASPAMINOTRANS_RXN_Psas | Oxaloacetate + L-Glutamate <-> 1-deoxy-1-(N6-lysino)-D-fructose + 2-Oxoglutarate | cytosol | - | G-9576 or G-9912 or G-9913 or YLR027C or G-9927 or G-9928 or G-12236 or G-15379 or EG10096 | -
_GLUTAMATE_SYNTHASE_FERREDOXIN_RXN_Psas | 2-Oxoglutarate + L-Glutamine + 2 PROTON cy + 2 Reduced ferredoxin -> 2 L-Glutamate + 2 Oxidized ferredoxin | cytosol | - | SYNPCC7942_0890 or AT5G04140 | -
_L_GLN_FRUCT_6_P_AMINOTRANS_RXN_Psas | Beta-D-Fructose 6-phosphate + L-Glutamine <-> D-Glucosamine 6-phosphate + L-Glutamate | cytosol | - | G-10016 or HS09974 or G-10018 or G-12599 or G-12600 or G-14914 or AT3G24090 or G-58748 or EG10382 | -
_54210_RXN_Psas | D-Glucosamine 6-phosphate <-> D-Glucosamine 1-phosphate | cytosol | - | EG11553 or G-58750 or G-12601 | -
_RXN_12231_Psas | PROTON cy + D-Glucosamine 1-phosphate + GTP <-> CPD-13160 + Diphosphate | cytosol | - | G-12602 | -
_RXN_12232_Psas | CPD-13160 + Acetyl-CoA <-> PROTON cy + CPD-13161 + Coenzyme A | cytosol | - | G-12615 | -
_RXN_12233_Psas | CPD-13161 -> CPD-13162 + H2O | cytosol | - | G-12617 | -
_HISTOLDEHYD_RXN_Psas | L-Histidinol + Nicotinamide adenine dinucleotide <-> PROTON cy + (2S)-2-amino-3-(1H-imidazol-4-yl)propanal + Nicotinamide adenine dinucleotide - reduced | cytosol | - | EG10447 | -
_HISTALDEHYD_RXN_Psas | (2S)-2-amino-3-(1H-imidazol-4-yl)propanal + Nicotinamide adenine dinucleotide + H2O -> 2 PROTON cy + L-Histidine + Nicotinamide adenine dinucleotide - reduced | cytosol | - | EG10447 | -
_HISTIDINE_AMMONIA_LYASE_RXN_Psas | L-Histidine <-> Ammonia + Urocanate | cytosol | - | G-9038 or G-9037 or HS01466 | -
_UROCANATE_HYDRATASE_RXN_Psas | Urocanate + H2O -> 3-(5-oxo-1,4-dihydroimidazol-4-yl)propanoic acid | cytosol | - | G-303 or G-9042 | -
_IMIDAZOLONEPROPIONASE_RXN_Psas | 3-(5-oxo-1,4-dihydroimidazol-4-yl)propanoic acid + H2O <-> N-Formimidoyl-L-glutamate | cytosol | - | G-304 or G-9043 | -
_FORMIMINOGLUTAMATE_DEIMINASE_RXN_Psas | H2O + N-Formimidoyl-L-glutamate <-> Ammonia + N-Formyl-L-glutamate | cytosol | - | G-9040 | -
_N_FORMYLGLUTAMATE_DEFORMYLASE_RXN_Psas | N-Formyl-L-glutamate + H2O -> L-Glutamate + Formate | cytosol | - | G-9041 | -
_GARTRANSFORMYL2_RXN_Psas | N1-(5-Phospho-D-ribosyl)glycinamide + Formate + ATP -> PROTON cy + N2-Formyl-N1-(5-phospho-D-ribosyl)glycinamide + ADP + Phosphate | cytosol | - | G-11184 or EG11809 | -
_RXN_15123_Psas | 2-iminiobutanoate + H2O + PROTON cy -> 2-Oxobutanoate + Ammonia | cytosol | - | STM4458 | -
_TETRAACYLDISACC4KIN_RXN_Psas | Lipid A Disaccharide + ATP <-> PROTON cy + 2,3,2'3'-Tetrakis(beta-hydroxymyristoyl)-D-glucosaminyl-1,6-beta-D-glucosamine 1,4'-bisphosphate + ADP | cytosol | - | EG11409 | -
_KDOTRANS_RXN_Psas | CMP-3-deoxy-alpha-D-manno-octulosonic acid + 2,3,2'3'-Tetrakis(beta-hydroxymyristoyl)-D-glucosaminyl-1,6-beta-D-glucosamine 1,4'-bisphosphate <-> KDO-lipid IV(A) + CMP + PROTON cy | cytosol | - | G-11884 or G-11886 or EG10520 | -
_LIPIDADISACCHARIDESYNTH_RXN_Psas | 2,3-Bis(3-hydroxytetradecanoyl)-beta-D-glucosaminyl 1-phosphate + UDP-2,3-bis(3-hydroxytetradecanoyl)glucosamine <-> PROTON cy + Lipid A Disaccharide + UDP | cytosol | - | EG10546 | -
_RXN0_884_Psas | 1-hydroxy-2-methyl-2-(E)-butenyl 4-diphosphate + 2 PROTON cy + 2 Reduced ferredoxin -> Dimethylallyl diphosphate + 2 Oxidized ferredoxin + H2O | cytosol | - | AT4G34350 or EG11081 | -
_RXN_16834_Psas | Crotonoyl-CoA + 2 Nicotinamide adenine dinucleotide - reduced + 2 Oxidized ferredoxin -> Butanoyl-CoA + 2 Nicotinamide adenine dinucleotide + 2 Reduced ferredoxin | cytosol | - | - | -
_PYRUFLAVREDUCT_RXN_Psas | Acetyl-CoA + CO2 + PROTON cy + 2 Reduced ferredoxin -> Coenzyme A + 2 Oxidized ferredoxin + Pyruvate | cytosol | - | G-9949 or G-227 or G-226 or G-225 or G-224 or G-9190 or G-9189 or G-9188 or G-9187 or G-9214 or G-9213 or G-9212 or G-9211 or G-9210 or G-9249 or G-9248 or G-9247 or G-9246 or G-10134 or G-11102 or G-11101 or G-11100 or G-11099 or GIO2-1744 or G-9244 | -
_ACETOLACTSYN_RXN_Psas | PROTON cy + 2 Pyruvate -> (S)-2-Acetolactate + CO2 | cytosol | - | G-6663 or G-9238 or G-9236 or G-11666 or G-34518 or G-34519 or EG10501 or G8221 or EG10502 or EG10494 or EG10499 or EG10500 | -
_ACETOLACTREDUCTOISOM_RXN_Psas | (S)-2-Acetolactate + Nicotinamide adenine dinucleotide phosphate - reduced + PROTON cy -> (R)-2,3-Dihydroxy-3-methylbutanoate + Nicotinamide adenine dinucleotide phosphate | cytosol | - | G-34522 or EG10495 | -
_DIHYDROXYISOVALDEHYDRAT_RXN_Psas | (R)-2,3-Dihydroxy-3-methylbutanoate -> 3-Methyl-2-oxobutanoate + H2O | cytosol | - | G-9240 or G-34523 or EG10496 | -
_3_CH3_2_OXOBUTANOATE_OH_CH3_XFER_RXN_Psas | 3-Methyl-2-oxobutanoate + 5,10-Methylenetetrahydrofolate + H2O <-> 2-Dehydropantoate + 5,6,7,8-Tetrahydrofolate | cytosol | - | AT2G46110 or AT3G61530 or YBR176W or EG11675 | -
_2_DEHYDROPANTOATE_REDUCT_RXN_Psas | PROTON cy + 2-Dehydropantoate + Nicotinamide adenine dinucleotide phosphate - reduced <-> (R)-Pantoate + Nicotinamide adenine dinucleotide phosphate | cytosol | - | G-16015 or EG10495 or G6239 | -
_PANTOATE_BETA_ALANINE_LIG_RXN_Psas | Beta-Alanine + (R)-Pantoate + ATP -> PROTON cy + (R)-Pantothenate + Diphosphate + AMP | cytosol | - | G-7143 or AT5G48840 or YIL145C or EG11746 | -
_PANTOTHENATE_KIN_RXN_Psas | (R)-Pantothenate + ATP <-> PROTON cy + D-4'-Phosphopantothenate + ADP | cytosol | - | AT1G60440 or AT4G32180 or YDR531W or HS07852 or HS04372 or HS13177 or HS08249 or HP0862 or EG10922 | -
_P_PANTOCYSLIG_RXN_Psas | D-4'-Phosphopantothenate + L-Cysteine + CTP -> PROTON cy + N-((R)-4-Phosphopantothenoyl)-L-cysteine + Diphosphate + CMP | cytosol | - | EG10004 | -
_R102_RXN_Psas | L-2,4-Diaminobutanoate + Acetyl-CoA <-> PROTON cy + (2S)-2-azaniumyl-4-acetamidobutanoate + Coenzyme A | cytosol | - | G-131 | -
_R103_RXN_Psas | (2S)-2-azaniumyl-4-acetamidobutanoate -> Ectoine + H2O | cytosol | - | G-132 | -
_BM_Ectoine_Psas | 0.000106 Ectoine -> Ectoine | cytosol | - | - | -
_ALKANE_1_MONOOXYGENASE_RXN_Psas | CH3-[CH2]6-CH3 + O2 + 2 PROTON cy + 2 Reduced rubredoxin <-> 1-Octanol + 2 Oxidized rubredoxin + H2O | cytosol | - | G185E-7526 or G185E-7524 or G-109 or G-2904 or G-2902 | -
_R221_RXN_Psas | 1-Octanol + A <-> Octanal + A(H2) | cytosol | - | G-111 | -
_R222_RXN_Psas | Octanal + Nicotinamide adenine dinucleotide + H2O -> Octanoate (n-C8:0) + Nicotinamide adenine dinucleotide - reduced + 2 PROTON cy | cytosol | - | HS01061 or HS06992 or G-112 | -
_R223_RXN_Psas | Octanoate (n-C8:0) + ATP + Coenzyme A <-> Octanoyl-CoA (n-C8:0CoA) + AMP + Diphosphate | cytosol | - | G-113 or G-14690 or YER015W | -
_RXN_13613_Psas | Octanoyl-CoA (n-C8:0CoA) + Malonyl-[acyl-carrier protein] + PROTON cy -> 3-Oxodecanoyl-[acyl-carrier protein] + CO2 + Coenzyme A | cytosol | - | G-15305 | -
_RXN_9527_Psas | Octanoyl-ACP (n-C8:0ACP) + Malonyl-[acyl-carrier protein] + PROTON cy <-> 3-Oxodecanoyl-[acyl-carrier protein] + CO2 + Acyl carrier protein | cytosol | - | AT5G46290 or G185E-6762 or EG10274 | -
_RXN_9528_Psas | 3-Oxodecanoyl-[acyl-carrier protein] + Nicotinamide adenine dinucleotide phosphate - reduced + PROTON cy <-> (R)-3-Hydroxydecanoyl-[acyl-carrier protein] + Nicotinamide adenine dinucleotide phosphate | cytosol | - | AT1G24360 or G185E-6762 or HS03575 or HS07256 | -
_RXN_9655_Psas | (R)-3-Hydroxydecanoyl-[acyl-carrier protein] <-> Trans-Dec-2-enoyl-[acyl-carrier protein] + H2O | cytosol | - | G185E-6762 or G-44021 or G66-33210 or EG11284 or EG10273 | -
_53314_RXN_Psas | Trans-Dec-2-enoyl-[acyl-carrier protein] <-> Cis-delta-3-decenoyl-ACPs | cytosol | - | G-44020 or G-44021 or HP0773 or EG10273 | -
_RXN0_2141_Psas | Cis-delta-3-decenoyl-ACPs + Malonyl-[acyl-carrier protein] + PROTON cy <-> a (5Z)-3-oxo-dodec-5-enoyl-[acp] + Acyl carrier protein + CO2 | cytosol | - | G-44022 or HP0558 or EG10274 | -
_RXN_16629_Psas | Octadecenoyl-[acp] + Malonyl-[acyl-carrier protein] + PROTON cy <-> 11Z-3-oxo-icos-11-enoyl-ACPs + Acyl carrier protein + CO2 | cytosol | - | G-44012 | -
_RXN_16630_Psas | 11Z-3-oxo-icos-11-enoyl-ACPs + Nicotinamide adenine dinucleotide phosphate - reduced + PROTON cy <-> 3R-11Z-3-hydroxy-icos-11-enoyl-ACPs + Nicotinamide adenine dinucleotide phosphate | cytosol | - | G-44013 | -
_RXN_16631_Psas | 3R-11Z-3-hydroxy-icos-11-enoyl-ACPs <-> 2E-11Z-icosa-2-11-dienoyl-ACPs + H2O | cytosol | - | G-44009 | -
_RXN_16632_Psas | 2E-11Z-icosa-2-11-dienoyl-ACPs + Nicotinamide adenine dinucleotide - reduced + PROTON cy <-> 11Z-icos-11-enoyl-ACPs + Nicotinamide adenine dinucleotide | cytosol | - | G-44014 | -
_RXN_16625_Psas | 7Z-hexadec-7-enoyl-ACPs + Malonyl-[acyl-carrier protein] + PROTON cy <-> 9Z-3-oxo-octadec-9-enoyl-ACPs + Acyl carrier protein + CO2 | cytosol | - | G-44012 | -
_RXN_16626_Psas | 9Z-3-oxo-octadec-9-enoyl-ACPs + Nicotinamide adenine dinucleotide phosphate - reduced + PROTON cy <-> 3R-9Z-3-hydroxy-octadec-9-enoyl-ACPs + Nicotinamide adenine dinucleotide phosphate | cytosol | - | G-44013 | -
_RXN_16627_Psas | 3R-9Z-3-hydroxy-octadec-9-enoyl-ACPs <-> 2E-9Z-octadeca-2-9-dienoyl-ACPs + H2O | cytosol | - | G-44009 | -
_RXN_16628_Psas | 2E-9Z-octadeca-2-9-dienoyl-ACPs + Nicotinamide adenine dinucleotide - reduced + PROTON cy <-> Octadecenoyl-[acp] + Nicotinamide adenine dinucleotide | cytosol | - | G-44014 | -
_RXN_16621_Psas | 5Z-tetradec-5-enoyl-ACPs + Malonyl-[acyl-carrier protein] + PROTON cy <-> 7Z-3-oxo-hexadec-7-enoyl-ACPs + Acyl carrier protein + CO2 | cytosol | - | G-44012 | -
_RXN_16622_Psas | 7Z-3-oxo-hexadec-7-enoyl-ACPs + Nicotinamide adenine dinucleotide phosphate - reduced + PROTON cy <-> 3R-7Z-3-hydroxy-hexadec-7-enoyl-ACPs + Nicotinamide adenine dinucleotide phosphate | cytosol | - | G-44013 | -
_RXN_16623_Psas | 3R-7Z-3-hydroxy-hexadec-7-enoyl-ACPs <-> 2E-7Z-hexadeca-2-7-dienoyl-ACPs + H2O | cytosol | - | G-44009 | -
_RXN_16624_Psas | 2E-7Z-hexadeca-2-7-dienoyl-ACPs + Nicotinamide adenine dinucleotide - reduced + PROTON cy <-> 7Z-hexadec-7-enoyl-ACPs + Nicotinamide adenine dinucleotide | cytosol | - | G-44014 | -
_RXN_16615_Psas | 3Z-dodec-3-enoyl-ACPs + Malonyl-[acyl-carrier protein] + PROTON cy <-> 5Z-3-oxo-tetradec-5-enoyl-ACPs + Acyl carrier protein + CO2 | cytosol | - | G-44012 | -
_RXN_16616_Psas | 5Z-3-oxo-tetradec-5-enoyl-ACPs + Nicotinamide adenine dinucleotide phosphate - reduced + PROTON cy <-> 3R-5Z-3-hydroxy-tetradec-5-enoyl-ACPs + Nicotinamide adenine dinucleotide phosphate | cytosol | - | G-44013 | -
_RXN_16619_Psas | 3R-5Z-3-hydroxy-tetradec-5-enoyl-ACPs <-> 2E-5Z-tetradeca-2-5-dienoyl-ACPs + H2O | cytosol | - | G-44009 | -
_RXN_16620_Psas | 2E-5Z-tetradeca-2-5-dienoyl-ACPs + Nicotinamide adenine dinucleotide - reduced + PROTON cy <-> 5Z-tetradec-5-enoyl-ACPs + Nicotinamide adenine dinucleotide | cytosol | - | G-44014 | -
_RXN1G_4143_Psas | a trans-keto-C61-meroacyl-[acp] + ATP + H2O <-> CPD1G-408 + Diphosphate + Acyl carrier protein | cytosol | - | G185E-8097 | -
_RXN1G_4142_Psas | a cis-keto-C60-meroacyl-[acp] + ATP + H2O <-> CPD1G-360 + Diphosphate + Acyl carrier protein | cytosol | - | G185E-8097 | -
_RXN1G_4141_Psas | a trans-methoxy-C60-meroacyl-[acp] + ATP + H2O <-> CPD1G-252 + Diphosphate + Acyl carrier protein | cytosol | - | G185E-8097 | -
_RXN1G_4140_Psas | a cis-methoxy-C59-meroacyl-[acp] + ATP + H2O <-> CPD1G-204 + Diphosphate + Acyl carrier protein | cytosol | - | G185E-8097 | -
_RXN1G_3993_Psas | a C52-alpha-meroacyl-[acp] + ATP + H2O <-> CPD1G-124 + Diphosphate + Acyl carrier protein | cytosol | - | G185E-8097 | -
_RXN1G_582_Psas | a cis,cis-delta19-37-C56:2-[acp] + Malonyl-[acyl-carrier protein] + PROTON cy <-> a cis,cis-delta21,39-3-oxo-C58:2-[acp] + Acyl carrier protein + CO2 | cytosol | - | G185E-6462 | -
_RXN1G_374_Psas | a cis,cis-delta17,35-C54:2-[acp] + Malonyl-[acyl-carrier protein] + PROTON cy <-> a cis,cis-delta19,37-3-oxo-C56:2-[acp] + Acyl carrier protein + CO2 | cytosol | - | G185E-6462 | -
_RXN1G_1212_Psas | a cis,cis-delta13,31-C50:2-[acp] + Malonyl-[acyl-carrier protein] + PROTON cy <-> a cis,cis-delta15,33-3-oxo-C52:2-[acp] + Acyl carrier protein + CO2 | cytosol | - | G185E-6462 | -
_RXN1G_1015_Psas | a cis,cis-delta11,29-C48:2-[acp] + Malonyl-[acyl-carrier protein] + PROTON cy <-> a cis,cis-delta13,31-3-oxo-C50:2-[acp] + Acyl carrier protein + CO2 | cytosol | - | G185E-6462 | -
_RXN1G_818_Psas | a cis,cis-delta9,27-C46:2-[acp] + Malonyl-[acyl-carrier protein] + PROTON cy <-> a cis,cis-delta11,29-3-oxo-C48:2-[acp] + Acyl carrier protein + CO2 | cytosol | - | G185E-6462 | -
_RXN1G_557_Psas | a cis,cis-delta7,25-C44:2-[acp] + Malonyl-[acyl-carrier protein] + PROTON cy <-> a cis,cis-delta9,27-3-oxo-C46:2-[acp] + Acyl carrier protein + CO2 | cytosol | - | G185E-6462 | -
_RXN1G_334_Psas | a cis,cis-delta5,23-C42:2-[acp] + Malonyl-[acyl-carrier protein] + PROTON cy <-> a cis,cis-delta7,25-3-oxo-C44:2-[acp] + Acyl carrier protein + CO2 | cytosol | - | G185E-6462 | -
_RXN1G_79_Psas | a cis,cis-delta3,21-C40:2-[acp] + Malonyl-[acyl-carrier protein] + PROTON cy <-> a cis,cis-delta5,23-3-oxo-C42:2-[acp] + Acyl carrier protein + CO2 | cytosol | - | G185E-6462 | -
_RXN1G_883_Psas | a cis,cis-delta17,29-C48:2-[acp] + Malonyl-[acyl-carrier protein] + PROTON cy <-> a cis,cis-delta19,31-3-oxo-C50:2-[acp] + Acyl carrier protein + CO2 | cytosol | - | G185E-6462 | -
_RXN1G_660_Psas | a cis,cis-delta15,27-C46:2-[acp] + Malonyl-[acyl-carrier protein] + PROTON cy <-> a cis,cis-delta17,29-3-oxo-C48:2-[acp] + Acyl carrier protein + CO2 | cytosol | - | G185E-6462 | -
_RXN1G_424_Psas | a cis,cis-delta13,25-C44:2-[acp] + Malonyl-[acyl-carrier protein] + PROTON cy <-> a cis,cis-delta15,27-3-oxo-C46:2-[acp] + Acyl carrier protein + CO2 | cytosol | - | G185E-6462 | -
_RXN1G_32_Psas | a cis,cis-delta11,23-C42:2-[acp] + Malonyl-[acyl-carrier protein] + PROTON cy <-> a cis,cis-delta13,25-3-oxo-C44:2-[acp] + Acyl carrier protein + CO2 | cytosol | - | G185E-6462 | -
_RXN1G_580_Psas | a cis,cis-delta9,21-C40:2-[acp] + Malonyl-[acyl-carrier protein] + PROTON cy <-> a cis,cis-delta11,23-3-oxo-C42:2-[acp] + Acyl carrier protein + CO2 | cytosol | - | G185E-6462 | -
_RXN1G_172_Psas | a cis,cis-delta7,19-C38:2-[acp] + Malonyl-[acyl-carrier protein] + PROTON cy <-> a cis,cis-delta9,21-3-oxo-C40:2-[acp] + Acyl carrier protein + CO2 | cytosol | - | G185E-6462 | -
_RXN1G_89_Psas | a cis,cis-delta5,17-C36:2-[acp] + Malonyl-[acyl-carrier protein] + PROTON cy <-> a cis,cis-delta7,19-3-oxo-C38:2-[acp] + Acyl carrier protein + CO2 | cytosol | - | G185E-6462 | -
_RXN1G_202_Psas | a cis,cis-delta3,15-C34:2-[acp] + Malonyl-[acyl-carrier protein] + PROTON cy <-> a cis,cis-delta5,17-3-oxo-C36:2-[acp] + Acyl carrier protein + CO2 | cytosol | - | G185E-6462 | -
_RXN1G_132_Psas | a cis-delta19-C38:1-[acp] + Malonyl-[acyl-carrier protein] + PROTON cy <-> a cis-delta21-3-oxo-C40:1-[acp] + Acyl carrier protein + CO2 | cytosol | - | G185E-6461 | -
_RXN1G_1003_Psas | a cis-delta17-C36:1-[acp] + Malonyl-[acyl-carrier protein] + PROTON cy <-> a cis-delta19-3-oxo-C38:1-[acp] + Acyl carrier protein + CO2 | cytosol | - | G185E-6461 | -
_RXN1G_840_Psas | a cis-delta15-C34:1-[acp] + Malonyl-[acyl-carrier protein] + PROTON cy <-> a cis-delta17-3-oxo-C36:1-[acp] + Acyl carrier protein + CO2 | cytosol | - | G185E-6461 | -
_RXN1G_324_Psas | a cis-delta13-C32:1-[acp] + Malonyl-[acyl-carrier protein] + PROTON cy <-> a cis-delta15-3-oxo-C34:1-[acp] + Acyl carrier protein + CO2 | cytosol | - | G185E-6461 | -
_RXN1G_236_Psas | a cis-delta11-C30:1-[acp] + Malonyl-[acyl-carrier protein] + PROTON cy <-> a cis-delta13-3-oxo-C32:1-[acp] + Acyl carrier protein + CO2 | cytosol | - | G185E-6461 | -
_RXN1G_138_Psas | a cis-delta9-C28:1-[acp] + Malonyl-[acyl-carrier protein] + PROTON cy <-> a cis-delta11-3-oxo-C30:1-[acp] + Acyl carrier protein + CO2 | cytosol | - | G185E-6461 | -
_RXN1G_218_Psas | a cis-delta7-C26:1-[acp] + Malonyl-[acyl-carrier protein] + PROTON cy <-> a cis-delta9-3-oxo-C28:1-[acp] + Acyl carrier protein + CO2 | cytosol | - | G185E-6461 | -
_RXN1G_306_Psas | a cis-delta5-C24:1-[acp] + Malonyl-[acyl-carrier protein] + PROTON cy <-> a cis-delta7-3-oxo-C26:1-[acp] + Acyl carrier protein + CO2 | cytosol | - | G185E-6461 | -
_RXN1G_536_Psas | Cerotoyl-ACPs + Coenzyme A <-> 3'-phosphoadenosine 5'-{3-[(3R)-3-hydroxy-2,2-dimethyl-4-oxo-4-{[3-({2-[(hexacosanoyl)sulfanyl]ethyl}amino)-3-oxopropyl]amino}butyl] dihydrogen diphosphate} + Acyl carrier protein | cytosol | - | G185E-6762 | -
_MALONYL_COA_ACP_TRANSACYL_RXN_Psas | Malonyl-CoA + Acyl carrier protein <-> Coenzyme A + Malonyl-[acyl-carrier protein] | cytosol | - | G-8321 or G185E-6458 or YOR221C or HS02028 or G-58735 or EG11317 | -
_RXN1G_94_Psas | a cis,cis-delta15,33-C52:2-[acp] + Malonyl-[acyl-carrier protein] + PROTON cy -> a cis,cis-delta17,35-3-oxo-C54:2-[acp] + Acyl carrier protein + CO2 | cytosol | - | G185E-6462 | -
_MYRISTOYLACYLTRAN_RXN_Psas | Myristoyl-[acyl-carrier protein] + KDO(2)-lipid IV(A) with laurate <-> KDO(2)-lipid (A) + Acyl carrier protein | cytosol | - | EG10614 | -
_RXN_9531_Psas | Decanoyl-ACP (n-C10:0ACP) + Malonyl-[acyl-carrier protein] + PROTON cy <-> 3-Oxododecanoyl-[acyl-carrier protein] + CO2 + Acyl carrier protein | cytosol | - | AT5G46290 or G185E-6762 or EG10274 | -
_RXN_9532_Psas | 3-Oxododecanoyl-[acyl-carrier protein] + Nicotinamide adenine dinucleotide phosphate - reduced + PROTON cy <-> (R)-3-Hydroxydodecanoyl-[acyl-carrier protein] + Nicotinamide adenine dinucleotide phosphate | cytosol | - | AT1G24360 or G185E-6762 or HS03575 or HS07256 | -
_RXN_9533_Psas | (R)-3-Hydroxydodecanoyl-[acyl-carrier protein] <-> Trans-Dodec-2-enoyl-[acyl-carrier protein] + H2O | cytosol | - | G185E-6762 or G-44009 or G66-33210 or EG11284 | -
_RXN_16614_Psas | Trans-Dodec-2-enoyl-[acyl-carrier protein] <-> 3Z-dodec-3-enoyl-ACPs | cytosol | - | G-44009 | -
_RXN_9661_Psas | Trans-Dodec-2-enoyl-[acyl-carrier protein] + Nicotinamide adenine dinucleotide - reduced + PROTON cy <-> Dodecanoyl-ACP (n-C12:0ACP) + Nicotinamide adenine dinucleotide | cytosol | - | G-10792 or G185E-6762 or EG11528 | -
_RXN_9535_Psas | Dodecanoyl-ACP (n-C12:0ACP) + Malonyl-[acyl-carrier protein] + PROTON cy <-> 3-Oxotetradecanoyl-[acyl-carrier protein] + CO2 + Acyl carrier protein | cytosol | - | AT5G46290 or G185E-6762 or EG10274 | -
_RXN_9536_Psas | 3-Oxotetradecanoyl-[acyl-carrier protein] + Nicotinamide adenine dinucleotide phosphate - reduced + PROTON cy <-> (R)-3-Hydroxytetradecanoyl-[acyl-carrier protein] + Nicotinamide adenine dinucleotide phosphate | cytosol | - | AT1G24360 or G185E-6762 or HS03575 or HS07256 | -
_RXN_9537_Psas | (R)-3-Hydroxytetradecanoyl-[acyl-carrier protein] <-> Trans-Tetradec-2-enoyl-[acyl-carrier protein] + H2O | cytosol | - | G185E-6762 or G66-33210 or EG11284 | -
_RXN_9662_Psas | Trans-Tetradec-2-enoyl-[acyl-carrier protein] + Nicotinamide adenine dinucleotide - reduced + PROTON cy <-> Myristoyl-[acyl-carrier protein] + Nicotinamide adenine dinucleotide | cytosol | - | G-10792 or G185E-6762 or EG11528 | -
_RXN_9539_Psas | Myristoyl-[acyl-carrier protein] + Malonyl-[acyl-carrier protein] + PROTON cy <-> 3-Oxohexadecanoyl-[acyl-carrier protein] + CO2 + Acyl carrier protein | cytosol | - | AT5G46290 or G185E-6762 or EG10274 | -
_RXN_9540_Psas | 3-Oxohexadecanoyl-[acyl-carrier protein] + Nicotinamide adenine dinucleotide phosphate - reduced + PROTON cy <-> R-3-Hydroxypalmitoyl-ACPs + Nicotinamide adenine dinucleotide phosphate | cytosol | - | AT1G24360 or G185E-6762 | -
_4_2_1_61_RXN_Psas | R-3-Hydroxypalmitoyl-ACPs <-> H2O + Trans-Hexadec-2-enoyl-[acyl-carrier protein] | cytosol | - | G185E-6762 or EG11284 | -
_RXN_9663_Psas | Trans-Hexadec-2-enoyl-[acyl-carrier protein] + Nicotinamide adenine dinucleotide - reduced + PROTON cy <-> Palmitoyl-ACP (n-C16:0ACP) + Nicotinamide adenine dinucleotide | cytosol | - | G-10792 or G185E-6762 or EG11528 | -
_RXN_9549_Psas | Palmitoyl-ACP (n-C16:0ACP) + H2O <-> Hexadecanoate (n-C16:0) + Acyl carrier protein + PROTON cy | cytosol | - | - | -
_RXN_9516_Psas | Butyryl-ACP (n-C4:0ACP) + Malonyl-[acyl-carrier protein] + PROTON cy <-> 3-Oxohexanoyl-[acyl-carrier protein] + CO2 + Acyl carrier protein | cytosol | - | AT5G46290 or G185E-6762 or EG10274 | -
_RXN_9518_Psas | 3-Oxohexanoyl-[acyl-carrier protein] + Nicotinamide adenine dinucleotide phosphate - reduced + PROTON cy <-> (R)-3-Hydroxyhexanoyl-[acyl-carrier protein] + Nicotinamide adenine dinucleotide phosphate | cytosol | - | AT1G24360 or G185E-6762 or HS03575 or HS07256 | -
_RXN_9520_Psas | (R)-3-Hydroxyhexanoyl-[acyl-carrier protein] <-> Trans-Hex-2-enoyl-[acyl-carrier protein] + H2O | cytosol | - | G185E-6762 or G66-33210 or EG11284 | -
_RXN_9658_Psas | Trans-Hex-2-enoyl-[acyl-carrier protein] + Nicotinamide adenine dinucleotide - reduced + PROTON cy <-> Hexanoyl-ACP (n-C6:0ACP) + Nicotinamide adenine dinucleotide | cytosol | - | G-10792 or G185E-6762 or EG11528 | -
_RXN_9523_Psas | Hexanoyl-ACP (n-C6:0ACP) + Malonyl-[acyl-carrier protein] + PROTON cy <-> 3-Oxooctanoyl-[acyl-carrier protein] + CO2 + Acyl carrier protein | cytosol | - | AT5G46290 or G185E-6762 or EG10274 | -
_RXN_9524_Psas | 3-Oxooctanoyl-[acyl-carrier protein] + Nicotinamide adenine dinucleotide phosphate - reduced + PROTON cy <-> (R)-3-Hydroxyoctanoyl-[acyl-carrier protein] + Nicotinamide adenine dinucleotide phosphate | cytosol | - | AT1G24360 or G185E-6762 or HS03575 or HS07256 | -
_4_2_1_59_RXN_Psas | (R)-3-Hydroxyoctanoyl-[acyl-carrier protein] <-> Trans-Oct-2-enoyl-[acyl-carrier protein] + H2O | cytosol | - | G185E-6762 or G66-33210 or EG11284 | -
_RXN_9659_Psas | Trans-Oct-2-enoyl-[acyl-carrier protein] + Nicotinamide adenine dinucleotide - reduced + PROTON cy <-> Octanoyl-ACP (n-C8:0ACP) + Nicotinamide adenine dinucleotide | cytosol | - | G-10792 or G185E-6762 or EG11528 | -
_RXN_9623_Psas | Hexadecanoate (n-C16:0) + Coenzyme A + ATP <-> Palmitoyl-CoA (n-C16:0CoA) + Diphosphate + AMP | cytosol | - | HS07766 or HS06695 | -
_ACYL_COA_DEHYDROGENASE_NADP__RXN_Psas | Palmitoyl-CoA (n-C16:0CoA) -> Acyl-CoA | cytosol | - | - | -
_RUBREDOXIN__NAD__REDUCTASE_RXN_Psas | Nicotinamide adenine dinucleotide - reduced + Oxidized rubredoxin <-> Nicotinamide adenine dinucleotide + Reduced rubredoxin + PROTON cy | cytosol | - | G-2906 or G-109 | -